Inositol phosphate metabolism in Bacteroides finegoldii DSM 17565
Subsystem of AGORA2 Bacteroides finegoldii DSM 17565, a genome-scale metabolic model of Bacteroides finegoldii DSM 17565, version 2.01. It holds 4 reactions and 2 genes.

1. Myo-inositol-1-phosphate isomerase, EC 5.5.1.4
   1D-myo-inositol 1-phosphate(2-) ⇌ D-Glucose 6-phosphate  (cytosol)
   Genes: 483215.6.peg.465
   MetaNetX MNXR69445

2. Myo-Inositol 1-Phosphatase, EC 3.1.3.25
   Water + 1D-myo-inositol 1-phosphate(2-) → myo-inositol + hydrogenphosphate  (cytosol)
   Genes: 483215.6.peg.152
   Rhea 27673; KEGG R01185; MetaNetX MNXR101570

3. Myo-Inositol 3-Phosphatase, EC 3.1.3.25
   Water + 1D-myo-inositol 3-phosphate(2-) → myo-inositol + hydrogenphosphate  (cytosol)
   Genes: 483215.6.peg.152
   Rhea 30742; KEGG R01187; MetaNetX MNXR101574

4. Myo-Inositol 4-Phosphatase, EC 3.1.3.25
   Water + 1D-myo-inositol 4-phosphate(2-) → myo-inositol + hydrogenphosphate  (cytosol)
   Genes: 483215.6.peg.152
   Rhea 30738; KEGG R01186; MetaNetX MNXR101579